Urea cycle in Actinomyces oris K20
Subsystem of AGORA 1.03 Actinomyces oris K20, a genome-scale metabolic model of Actinomyces oris K20. It holds 5 reactions and 4 genes.

reaction | equation | compartment | EC | gene rule | PMID
N-acetyl-g-glutamyl-phosphate reductase | 2-acetamido-5-oxopentanoate + NADP+ + phosphate <-> N-acetyl-L-gamma-glutamyl phosphate(3-) + H+ + NADPH | cytosol | 1.2.1.38 | g.27961.CDS.404 | -
L-Glutamate 5-Semialdehyde Dehydratase (Spontaneous) | L-Glutamate 5-semialdehyde -> 1-Pyrroline-5-carboxylate + H2O + H+ | cytosol | - | unknown gene | -
ornithine carbamoyltransferase | Carbamoyl phosphate + Ornithine <-> L-citrulline + H+ + phosphate | cytosol | 2.1.3.3 | g.27961.CDS.1040 | -
Ornithine Decarboxylase | H+ + Ornithine -> CO2 + Putrescine | cytosol | 4.1.1.17 | g.27961.CDS.759 | -
Spermidine Synthase | S-Adenosylmethioninamine + Putrescine -> 5-Methylthioadenosine + H+ + Spermidine | cytosol | 2.5.1.16 | g.27961.CDS.2114 | -